Phosphate and sulfur in Gemmatimonas aurantiaca T 27
Subsystem of EMBL GEMs Gemmatimonas aurantiaca T 27, a genome-scale metabolic model of Gemmatimonas aurantiaca T 27. It holds 3 reactions and 1 gene.
The model file names no subsystems; reactions are grouped by the subsystem or pathway that their identifiers have in BiGG, VMH, KEGG or MetaCyc, so a group may be only a fragment of its pathway.

1. FmnRD dependent monooxygenase  methanesulfonate
   Methanesulfonate + O2 + Flavin mononucleotide reduced → Formaldehyde + FMN + H+ + H2O + Sulfite  (cytosol)
   Genes: WP_015894366.1

2. FMN dependent monooxygenase  hexanesulfonate
   O2 + Flavin mononucleotide reduced + Hexanesulfonate → FMN + H+ + H2O + Sulfite + Hexanal  (cytosol)
   Genes: WP_015894366.1

3. FMN dependent monooxygenase  taurine
   O2 + Taurine + Flavin mononucleotide reduced → FMN + H+ + H2O + Sulfite + Aminoacetaldehyde  (cytosol)
   Genes: WP_015894366.1